A KEGG organism pathway
Organism: Pseudomonas sp. MM213 (Prokaryotes > Bacteria > other Gammaproteobacteria > Pseudomonas)
Derived from the reference map by orthology, which does not show that the pathway is active here.
Only part of this genome's gene assignments is listed here.

[Reaction sequence 1 (genes listed for only part of it)]
(1) UDP-N-acetyl-alpha-D-glucosamine => UDP-3-O-(3-hydroxytetradecanoyl)-N-acetylglucosamine. (3R)-3-Hydroxytetradecanoyl-[acyl-carrier protein] + UDP-N-acetyl-alpha-D-glucosamine <=> Acyl-carrier protein + UDP-3-O-(3-hydroxytetradecanoyl)-N-acetylglucosamine (R04567, EC 2.3.1.129). Catalysed by UDP-N-acetylglucosamine acyltransferase: lpxA (K5R88_27095).
(2) UDP-3-O-(3-hydroxytetradecanoyl)-N-acetylglucosamine => UDP-3-O-(3-hydroxytetradecanoyl)-D-glucosamine. UDP-3-O-(3-hydroxytetradecanoyl)-N-acetylglucosamine + H2O <=> UDP-3-O-(3-hydroxytetradecanoyl)-D-glucosamine + Acetate (R04587, EC 3.5.1.108). Catalysed by UDP-3-O-[3-hydroxymyristoyl] N-acetylglucosamine deacetylase: lpxC (K5R88_15575).
(3) UDP-3-O-(3-hydroxytetradecanoyl)-D-glucosamine => UDP-2,3-bis(3-hydroxytetradecanoyl)glucosamine. UDP-3-O-(3-hydroxytetradecanoyl)-D-glucosamine + (3R)-3-Hydroxytetradecanoyl-[acyl-carrier protein] <=> UDP-2,3-bis(3-hydroxytetradecanoyl)glucosamine + Acyl-carrier protein (R04550, EC 2.3.1.191). Catalysed by UDP-3-O-[3-hydroxymyristoyl] glucosamine N-acyltransferase: lpxD (K5R88_27085).
(4) UDP-2,3-bis(3-hydroxytetradecanoyl)glucosamine => Lipid X. UDP-2,3-bis(3-hydroxytetradecanoyl)glucosamine + H2O <=> UMP + Lipid X (R04549, EC 3.6.1.54). Catalysed by UDP-2,3-diacylglucosamine hydrolase: lpxH (K5R88_10485).
(5) UDP-2,3-bis(3-hydroxytetradecanoyl)glucosamine + Lipid X => Lipid A disaccharide. UDP-2,3-bis(3-hydroxytetradecanoyl)glucosamine + Lipid X <=> UDP + Lipid A disaccharide (R04606, EC 2.4.1.182). Catalysed by lipid-A-disaccharide synthase: lpxB (K5R88_27100).
(6) Lipid A disaccharide => 2,3,2'3'-Tetrakis(3-hydroxytetradecanoyl)-D-glucosaminyl-1,6-beta-D-glucosamine 1,4'-bisphosphate. ATP + Lipid A disaccharide <=> ADP + 2,3,2'3'-Tetrakis(3-hydroxytetradecanoyl)-D-glucosaminyl-1,6-beta-D-glucosamine 1,4'-bisphosphate (R04657, EC 2.7.1.130). Catalysed by tetraacyldisaccharide 4'-kinase: lpxK (K5R88_13165).
(7) 2,3,2'3'-Tetrakis(3-hydroxytetradecanoyl)-D-glucosaminyl-1,6-beta-D-glucosamine 1,4'-bisphosphate => 3-Deoxy-D-manno-octulosonyl-lipid IV(A). 2,3,2'3'-Tetrakis(3-hydroxytetradecanoyl)-D-glucosaminyl-1,6-beta-D-glucosamine 1,4'-bisphosphate + CMP-3-deoxy-D-manno-octulosonate <=> 3-Deoxy-D-manno-octulosonyl-lipid IV(A) + CMP (R04658, EC 2.4.99.12). Catalysed by 3-deoxy-D-manno-octulosonic-acid transferase: waaA (K5R88_23615).
(8) 3-Deoxy-D-manno-octulosonyl-lipid IV(A) => KDO2-lipid IVA. 3-Deoxy-D-manno-octulosonyl-lipid IV(A) + CMP-3-deoxy-D-manno-octulosonate <=> KDO2-lipid IVA + CMP (R05074, EC 2.4.99.13). Catalysed by 3-deoxy-D-manno-octulosonic-acid transferase: waaA.
(9) KDO2-lipid IVA => Lauroyl-KDO2-lipid IV(A). Dodecanoyl-[acyl-carrier protein] + KDO2-lipid IVA <=> Lauroyl-KDO2-lipid IV(A) + Acyl-carrier protein (R05146, EC 2.3.1.241). Catalysed by Kdo2-lipid IVA lauroyltransferase/acyltransferase: K5R88_10700, K5R88_21070.
(10) Lauroyl-KDO2-lipid IV(A) => KDO2-lipid A. Reaction R05075.

[Further reactions]
* KDO2-lipid A => (S)-2-Hydroxymyristate-modified lipid A. KDO2-lipid A + 2-Oxoglutarate + Oxygen <=> (S)-2-Hydroxymyristate-modified lipid A + Succinate + CO2 (R12210, EC 1.14.11.-). Catalysed by beta-hydroxylase: K5R88_28480.
* Octadecanoyl-[acyl-carrier protein] + H. pylori KDO2-lipid IVA <=> Stearoyl-KDO2-lipid IVA + Acyl-carrier protein (R12193, EC 2.3.1.-). Catalysed by Kdo2-lipid IVA lauroyltransferase/acyltransferase: K5R88_10700, K5R88_21070.
* 3-Deoxy-D-manno-octulosonyl-lipid IV(A) + CMP-3-deoxy-D-manno-octulosonate <=> Di[3-deoxy-D-manno-octulosonyl]-lipid IV(A) + CMP (R06285, EC 2.4.99.13). Catalysed by 3-deoxy-D-manno-octulosonic-acid transferase: waaA.

[Other genes on the map]
* waaF (K5R88_23490): lipopolysaccharide heptosyltransferase II [K02843; EC 2.4.99.24]
* rfaP (K5R88_23505): lipopolysaccharide core heptose(I) kinase [K02848; EC 2.7.1.235]

This pathway is Lipopolysaccharide biosynthesis - Pseudomonas sp. MM213.
KEGG pathway psmd00540
Class: Metabolism > Glycan biosynthesis and metabolism
